Path2Models BMID000000141326: Glycosaminoglycan degradation
Organism: Streptococcus pneumoniae (strain ATCC 700669 / Spain 23F-1)
2 reactions and 1 gene.
The model assigns no subsystems; reactions are grouped by the KEGG pathway of their KEGG reaction, so a group may be only a fragment of its pathway. Arrows are two-way because the pipeline did not curate directions.

reaction | equation | compartment | EC | gene rule | PMID
R07809_c | H2O + MNXM9280 <=> N-acetyl-D-galactosamine + MNXM9325 | intracellular | 3.2.1.52 | SPN23F_00730 | -
R07810_c | H2O + MNXM7904 <=> N-acetyl-D-galactosamine + MNXM9325 | intracellular | 3.2.1.52 | SPN23F_00730 | -